# Microbial metabolism in diverse environments - Microbulbifer sp. GL-2 (part 1 of 2)
KEGG pathway micz01120
Organism: Microbulbifer sp. GL-2 (Prokaryotes > Bacteria > other Gammaproteobacteria > Microbulbifer)
Projected from a reference pathway through KEGG orthologs, so not all of it need apply to this organism.
Class: Pathway map

[Pentose phosphate pathway (Pentose phosphate cycle) (module M00004, complete in this genome)]
1) beta-D-Glucose 6-phosphate <=> D-Glucono-1,5-lactone 6-phosphate. beta-D-Glucose 6-phosphate + NADP+ <=> D-Glucono-1,5-lactone 6-phosphate + NADPH + H+ (R02736, EC 1.1.1.363, 1.1.1.49). Catalysed by glucose-6-phosphate 1-dehydrogenase: zwf (GL2_22970). Alternatively: beta-D-Glucose 6-phosphate + NAD+ <=> D-Glucono-1,5-lactone 6-phosphate + NADH + H+ (R10907, EC 1.1.1.363). Catalysed by glucose-6-phosphate 1-dehydrogenase: zwf.
2) D-Glucono-1,5-lactone 6-phosphate <=> 6-Phospho-D-gluconate. D-Glucono-1,5-lactone 6-phosphate + H2O <=> 6-Phospho-D-gluconate (R02035, EC 3.1.1.31). Catalysed by 6-phosphogluconolactonase: pgl (GL2_22980).
3) 6-Phospho-D-gluconate <=> D-Ribulose 5-phosphate. 6-Phospho-D-gluconate + NADP+ <=> D-Ribulose 5-phosphate + CO2 + NADPH + H+ (R01528, EC 1.1.1.44). Catalysed by 6-phosphogluconate dehydrogenase: gnd (GL2_43290). Alternatively: 6-Phospho-D-gluconate + NAD+ <=> D-Ribulose 5-phosphate + CO2 + NADH + H+ (R10221, EC 1.1.1.343). Catalysed by 6-phosphogluconate dehydrogenase: gnd.
4) D-Ribulose 5-phosphate <=> D-Xylulose 5-phosphate (R01529, EC 5.1.3.1). Catalysed by ribulose-phosphate 3-epimerase: rpe (GL2_09300).
5) From the product of step 3: D-Ribulose 5-phosphate <=> D-Ribose 5-phosphate. D-Ribose 5-phosphate <=> D-Ribulose 5-phosphate (R01056, EC 5.3.1.6). Catalysed by ribose 5-phosphate isomerase A: rpiA (GL2_17310).
6) D-Ribose 5-phosphate + D-Xylulose 5-phosphate <=> Sedoheptulose 7-phosphate + D-Glyceraldehyde 3-phosphate. Sedoheptulose 7-phosphate + D-Glyceraldehyde 3-phosphate <=> D-Ribose 5-phosphate + D-Xylulose 5-phosphate (R01641, EC 2.2.1.1). Catalysed by transketolase: tktA (GL2_15190).
7) Sedoheptulose 7-phosphate + D-Glyceraldehyde 3-phosphate <=> D-Erythrose 4-phosphate + D-Fructose 6-phosphate (R08575, EC 2.2.1.2). Catalysed by transaldolase: tal (GL2_05640).
8) D-Erythrose 4-phosphate + D-Xylulose 5-phosphate <=> D-Fructose 6-phosphate + D-Glyceraldehyde 3-phosphate. D-Fructose 6-phosphate + D-Glyceraldehyde 3-phosphate <=> D-Erythrose 4-phosphate + D-Xylulose 5-phosphate (R01067, EC 2.2.1.1). Catalysed by transketolase: tktA.
9) D-Fructose 6-phosphate <=> alpha-D-Glucose 6-phosphate. alpha-D-Glucose 6-phosphate <=> D-Fructose 6-phosphate (R13199, EC 5.3.1.9). Catalysed by glucose-6-phosphate isomerase: pgi (GL2_04010).
10) alpha-D-Glucose 6-phosphate <=> beta-D-Glucose 6-phosphate (R02739, EC 5.3.1.9). Catalysed by glucose-6-phosphate isomerase: pgi.

[Methylcitrate cycle (module M00982, complete in this genome)]
1) Oxaloacetate + Propanoyl-CoA <=> 2-Methylcitrate. 2-Methylcitrate + CoA <=> Propanoyl-CoA + Oxaloacetate + H2O (R00931, EC 2.3.3.5). Catalysed by 2-methylcitrate synthase: prpC (GL2_33970).
2) 2-Methylcitrate <=> 2-Methyl-trans-aconitate. 2-Methylcitrate <=> 2-Methyl-trans-aconitate + H2O (R11263, EC 4.2.1.117). Catalysed by 2-methylcitrate dehydratase (2-methyl-trans-aconitate forming): acnA (GL2_33980).
3) 2-Methyl-trans-aconitate <=> (Z)-But-2-ene-1,2,3-tricarboxylate (R11264, EC 5.3.3.-). Catalysed by 2-methylaconitate isomerase: GL2_33990.
Alternative to steps 2-3: 2-Methylcitrate <=> (Z)-But-2-ene-1,2,3-tricarboxylate. 2-Methylcitrate <=> (Z)-But-2-ene-1,2,3-tricarboxylate + H2O (R04424, EC 4.2.1.79). Catalysed by 2-methylcitrate dehydratase: prpD (GL2_34260).
4) (Z)-But-2-ene-1,2,3-tricarboxylate <=> (2S,3R)-3-Hydroxybutane-1,2,3-tricarboxylate. (2S,3R)-3-Hydroxybutane-1,2,3-tricarboxylate <=> (Z)-But-2-ene-1,2,3-tricarboxylate + H2O (R04425, EC 4.2.1.99). Catalysed by aconitate hydratase 2 / 2-methylisocitrate dehydratase: acnB (GL2_40830).
5) (2S,3R)-3-Hydroxybutane-1,2,3-tricarboxylate <=> Succinate. (2S,3R)-3-Hydroxybutane-1,2,3-tricarboxylate <=> Pyruvate + Succinate (R00409, EC 4.1.3.30). Catalysed by isocitrate/methylisocitrate lyase: GL2_38020; methylisocitrate lyase: prpB (GL2_33960).
6) Succinate <=> Fumarate. Quinone + Succinate <=> Hydroquinone + Fumarate (R02164, EC 1.3.5.1). Catalysed by succinate dehydrogenase flavoprotein subunit: sdhA (GL2_24350); succinate dehydrogenase iron-sulfur subunit: sdhB (GL2_24360); succinate dehydrogenase cytochrome b subunit: GL2_24330; succinate dehydrogenase membrane anchor subunit: sdhD (GL2_24340).
7) Fumarate <=> (S)-Malate. (S)-Malate <=> Fumarate + H2O (R01082, EC 4.2.1.2). Catalysed by fumarate hydratase, class I: GL2_26410; fumarate hydratase, class II: fumC1 (GL2_28940).
8) (S)-Malate <=> Oxaloacetate. (S)-Malate + NAD+ <=> Oxaloacetate + NADH + H+ (R00342, EC 1.1.1.37). Catalysed by malate dehydrogenase: mdh (GL2_38270).

[Entner-Doudoroff pathway, glucose-6P => glyceraldehyde-3P + pyruvate (module M00008, complete in this genome)]
1) beta-D-Glucose 6-phosphate <=> D-Glucono-1,5-lactone 6-phosphate. Reaction R02736 (zwf), as in step 1 of module M00004.
2) D-Glucono-1,5-lactone 6-phosphate <=> 6-Phospho-D-gluconate. Reaction R02035 (pgl), as in step 2 of module M00004.
3) 6-Phospho-D-gluconate <=> 2-Dehydro-3-deoxy-6-phospho-D-gluconate. 6-Phospho-D-gluconate <=> 2-Dehydro-3-deoxy-6-phospho-D-gluconate + H2O (R02036, EC 4.2.1.12). Catalysed by phosphogluconate dehydratase: edd (GL2_22960).
4) 2-Dehydro-3-deoxy-6-phospho-D-gluconate <=> D-Glyceraldehyde 3-phosphate + Pyruvate (R05605, EC 4.1.2.14). Catalysed by 2-dehydro-3-deoxyphosphogluconate aldolase / (4S)-4-hydroxy-2-oxoglutarate aldolase: kdgA (GL2_22990).

[Dissimilatory nitrate reduction, nitrate => ammonia (module M00530, complete in this genome)]
1) Nitrate <=> Nitrite. Nitrite + Acceptor + H2O <=> Nitrate + Reduced acceptor (R00798, EC 1.7.99.-). Catalysed by nitrate reductase / nitrite oxidoreductase, alpha subunit: GL2_12270; nitrate reductase / nitrite oxidoreductase, beta subunit: narH (GL2_12260); assimilatory nitrate reductase catalytic subunit: GL2_21000; nitrate reductase gamma subunit: narI (GL2_12240). Alternatively: Nitrate + Hydroquinone <=> Nitrite + Quinone + H2O (R09497, EC 1.7.5.1). Catalysed by nitrate reductase / nitrite oxidoreductase, alpha subunit: GL2_12270; nitrate reductase / nitrite oxidoreductase, beta subunit: narH; nitrate reductase gamma subunit: narI.
2) Nitrite <=> Ammonia. Ammonia + 3 NAD+ + 2 H2O <=> Nitrite + 3 NADH + 3 H+ (R00787, EC 1.7.1.15). Catalysed by nitrite reductase (NADH) large subunit: GL2_21020; nitrite reductase (NADH) small subunit: nirD (GL2_21010).

[Phosphate acetyltransferase-acetate kinase pathway, acetyl-CoA => acetate (module M00579, complete in this genome)]
1) Acetyl-CoA <=> Acetyl phosphate. Acetyl-CoA + Orthophosphate <=> CoA + Acetyl phosphate (R00230, EC 2.3.1.8). Catalysed by phosphate acetyltransferase: GL2_38040.
2) Acetyl phosphate <=> Acetate. ATP + Acetate <=> ADP + Acetyl phosphate (R00315, EC 2.7.2.1). Catalysed by acetate kinase: ackA (GL2_38030).

[Reductive pentose phosphate cycle (Calvin cycle) (module M00165, partly present)]
1) CO2 + D-Ribulose 1,5-bisphosphate <=> 3-Phospho-D-glycerate. Reaction R00024. No gene is listed for this step.
2) 3-Phospho-D-glycerate <=> 3-Phospho-D-glyceroyl phosphate. ATP + 3-Phospho-D-glycerate <=> ADP + 3-Phospho-D-glyceroyl phosphate (R01512, EC 2.7.2.3). Catalysed by phosphoglycerate kinase: pgk (GL2_16740).
3) 3-Phospho-D-glyceroyl phosphate <=> D-Glyceraldehyde 3-phosphate. D-Glyceraldehyde 3-phosphate + Orthophosphate + NAD+ <=> 3-Phospho-D-glyceroyl phosphate + NADH + H+ (R01061, EC 1.2.1.12). Catalysed by glyceraldehyde 3-phosphate dehydrogenase (phosphorylating): gap (GL2_23000), GL2_39250.
4) D-Glyceraldehyde 3-phosphate <=> Glycerone phosphate (R01015, EC 5.3.1.1). Catalysed by triosephosphate isomerase (TIM): tpiA (GL2_21170).
5) D-Glyceraldehyde 3-phosphate + Glycerone phosphate <=> D-Fructose 1,6-bisphosphate. D-Fructose 1,6-bisphosphate <=> Glycerone phosphate + D-Glyceraldehyde 3-phosphate (R01068, EC 4.1.2.13). Catalysed by fructose-bisphosphate aldolase, class I: GL2_25690; fructose-bisphosphate aldolase, class II: fba (GL2_16750).
6) D-Fructose 1,6-bisphosphate <=> D-Fructose 6-phosphate. Reaction R00762. No gene is listed for this step.
7) D-Fructose 6-phosphate + D-Glyceraldehyde 3-phosphate <=> D-Erythrose 4-phosphate + D-Xylulose 5-phosphate. Reaction R01067 (tktA), as in step 8 of module M00004.
8) D-Erythrose 4-phosphate + Glycerone phosphate <=> Sedoheptulose 1,7-bisphosphate. Sedoheptulose 1,7-bisphosphate <=> Glycerone phosphate + D-Erythrose 4-phosphate (R01829, EC 4.1.2.13). Catalysed by fructose-bisphosphate aldolase, class I: GL2_25690; fructose-bisphosphate aldolase, class II: fba.
9) From the product of step 7: D-Erythrose 4-phosphate + D-Fructose 6-phosphate <=> Sedoheptulose 7-phosphate + D-Glyceraldehyde 3-phosphate. Reaction R08575 (tal), as in step 7 of module M00004.
10) From the product of step 8: Sedoheptulose 1,7-bisphosphate <=> Sedoheptulose 7-phosphate. Reaction R01845. No gene is listed for this step.
11) Sedoheptulose 7-phosphate + D-Glyceraldehyde 3-phosphate <=> D-Ribose 5-phosphate + D-Xylulose 5-phosphate. Reaction R01641 (tktA), as in step 6 of module M00004.
12) D-Ribose 5-phosphate <=> D-Ribulose 5-phosphate. Reaction R01056 (rpiA), as in step 5 of module M00004.
13) From the product of step 11: D-Xylulose 5-phosphate <=> D-Ribulose 5-phosphate. Reaction R01529 (rpe), as in step 4 of module M00004.
14) D-Ribulose 5-phosphate <=> D-Ribulose 1,5-bisphosphate. Reaction R01523. No gene is listed for this step.

[Reductive citrate cycle (Arnon-Buchanan cycle) (module M00173, partly present)]
1) Acetyl-CoA <=> Pyruvate. Reaction R01196 or R10866. No gene is listed for this step.
2) Pyruvate <=> Phosphoenolpyruvate. ATP + Pyruvate + H2O <=> AMP + Phosphoenolpyruvate + Orthophosphate (R00199, EC 2.7.9.2). Catalysed by pyruvate, water dikinase: ppsA (GL2_38100).
3) Phosphoenolpyruvate <=> Oxaloacetate. Orthophosphate + Oxaloacetate <=> H2O + Phosphoenolpyruvate + CO2 (R00345, EC 4.1.1.31). Catalysed by phosphoenolpyruvate carboxylase: ppc (GL2_10000).
4) Oxaloacetate <=> (S)-Malate. Reaction R00342 (mdh), as in step 8 of module M00982.
5) (S)-Malate <=> Fumarate. Reaction R01082 (GL2_26410, fumC1), as in step 7 of module M00982.
6) Fumarate <=> Succinate. Reaction R02164 (sdhA, sdhB, GL2_24330, sdhD), as in step 6 of module M00982.
7) Succinate <=> Succinyl-CoA. ATP + Succinate + CoA <=> ADP + Orthophosphate + Succinyl-CoA (R00405, EC 6.2.1.5). Catalysed by succinyl-CoA synthetase alpha subunit: sucD (GL2_24410); succinyl-CoA synthetase beta subunit: sucC (GL2_24400).
8) Succinyl-CoA <=> 2-Oxoglutarate. Reaction R01197. No gene is listed for this step.
9) 2-Oxoglutarate <=> Isocitrate. Isocitrate + NADP+ <=> 2-Oxoglutarate + CO2 + NADPH + H+ (R00267, EC 1.1.1.42). Catalysed by isocitrate dehydrogenase: icd (GL2_37750).
10) Isocitrate <=> cis-Aconitate. Isocitrate <=> cis-Aconitate + H2O (R01900, EC 4.2.1.3). Catalysed by aconitate hydratase: GL2_02710, GL2_28540; aconitate hydratase 2 / 2-methylisocitrate dehydratase: acnB.
11) cis-Aconitate <=> Citrate. Citrate <=> cis-Aconitate + H2O (R01325, EC 4.2.1.3). Catalysed by aconitate hydratase: GL2_02710, GL2_28540; aconitate hydratase 2 / 2-methylisocitrate dehydratase: acnB.
12) Citrate <=> (3S)-Citryl-CoA. Reaction R01322. No gene is listed for this step.
13) (3S)-Citryl-CoA <=> Oxaloacetate + Acetyl-CoA. Reaction R00354. No gene is listed for this step.

[Formaldehyde assimilation, serine pathway (module M00346, partly present)]
1) Glycine <=> L-Serine. 5,10-Methylenetetrahydrofolate + Glycine + H2O <=> Tetrahydrofolate + L-Serine (R00945, EC 2.1.2.1). Catalysed by glycine hydroxymethyltransferase: glyA (GL2_19390).
2) L-Serine <=> Hydroxypyruvate. Reaction R00588. No gene is listed for this step.
3) Hydroxypyruvate <=> D-Glycerate. D-Glycerate + NAD+ <=> Hydroxypyruvate + NADH + H+ (R01388, EC 1.1.1.29). Catalysed by glycerate dehydrogenase: hprA (GL2_06780).
4) D-Glycerate <=> 2-Phospho-D-glycerate. Reaction R08572. No gene is listed for this step.
5) 2-Phospho-D-glycerate <=> Phosphoenolpyruvate. 2-Phospho-D-glycerate <=> Phosphoenolpyruvate + H2O (R00658, EC 4.2.1.11). Catalysed by enolase 1/2/3: eno (GL2_27080).
6) Phosphoenolpyruvate <=> Oxaloacetate. Reaction R00345 (ppc), as in step 3 of module M00173.
7) Oxaloacetate <=> (S)-Malate. Reaction R00342 (mdh), as in step 8 of module M00982.
8) (S)-Malate <=> L-Malyl-CoA. Reaction R01256. No gene is listed for this step.
9) L-Malyl-CoA <=> Glyoxylate. Reaction R00473. No gene is listed for this step.
10) Glyoxylate <=> Glycine. Reaction R00588. No gene is listed for this step.

[Ectoine biosynthesis, aspartate => ectoine (module M00033, partly present)]
1) L-Aspartate <=> 4-Phospho-L-aspartate. ATP + L-Aspartate <=> ADP + 4-Phospho-L-aspartate (R00480, EC 2.7.2.4). Catalysed by aspartate kinase: GL2_25740, GL2_35380.
2) 4-Phospho-L-aspartate <=> L-Aspartate 4-semialdehyde. L-Aspartate 4-semialdehyde + Orthophosphate + NADP+ <=> 4-Phospho-L-aspartate + NADPH + H+ (R02291, EC 1.2.1.11). Catalysed by aspartate-semialdehyde dehydrogenase: asd-1 (GL2_27340), asd (GL2_27350).
3) L-Aspartate 4-semialdehyde <=> L-2,4-Diaminobutanoate. L-Glutamate + L-Aspartate 4-semialdehyde <=> 2-Oxoglutarate + L-2,4-Diaminobutanoate (R06977, EC 2.6.1.76). Catalysed by diaminobutyrate-2-oxoglutarate transaminase: ectB_1 (GL2_35300), ectB_2 (GL2_35410).
4) L-2,4-Diaminobutanoate <=> N(gamma)-Acetyldiaminobutyrate. Reaction R06978. No gene is listed for this step.
5) N(gamma)-Acetyldiaminobutyrate <=> Ectoine. N(gamma)-Acetyldiaminobutyrate <=> H2O + Ectoine (R06979, EC 4.2.1.108). Catalysed by L-ectoine synthase: ectC (GL2_35400).

[Assimilatory sulfate reduction, sulfate => H2S (module M00176, partly present)]
1) Sulfate <=> Adenylyl sulfate. ATP + Sulfate <=> Diphosphate + Adenylyl sulfate (R00529, EC 2.7.7.4). Catalysed by sulfate adenylyltransferase: sat (GL2_23750).
2) Adenylyl sulfate <=> 3'-Phosphoadenylyl sulfate. ATP + Adenylyl sulfate <=> ADP + 3'-Phosphoadenylyl sulfate (R00509, EC 2.7.1.25). Catalysed by adenylylsulfate kinase: cysC (GL2_39780).
3) 3'-Phosphoadenylyl sulfate <=> Sulfite. Thioredoxin + 3'-Phosphoadenylyl sulfate <=> Thioredoxin disulfide + Sulfite + Adenosine 3',5'-bisphosphate (R02021, EC 1.8.4.8). Catalysed by phosphoadenosine phosphosulfate reductase: GL2_13650.
4) Sulfite <=> Hydrogen sulfide. Hydrogen sulfide + 3 NADP+ + 3 H2O <=> Sulfite + 3 NADPH + 3 H+ (R00858, EC 1.8.1.2). Catalysed by sulfite reductase (NADPH) hemoprotein beta-component: cysI (GL2_32550).

[Dimethylsulfoniopropionate (DMSP) degradation, demethylation pathway, DMSP => methanethiol (module M00990, partly present)]
1) S,S-Dimethyl-beta-propiothetin <=> 3-(Methylthio)propanoate. Reaction R10333. No gene is listed for this step.
2) 3-(Methylthio)propanoate <=> 3-(Methylthio)propanoyl-CoA. ATP + 3-(Methylthio)propanoate + CoA <=> AMP + Diphosphate + 3-(Methylthio)propanoyl-CoA (R10820, EC 6.2.1.44). Catalysed by 3-(methylthio)propionyl---CoA ligase: GL2_07090.
3) 3-(Methylthio)propanoyl-CoA <=> 3-(Methylthio)acryloyl-CoA. 3-(Methylthio)propanoyl-CoA + Acceptor <=> 3-(Methylthio)acryloyl-CoA + Reduced acceptor (R11130, EC 1.3.99.41). Catalysed by 3-(methylsulfanyl)propanoyl-CoA dehydrogenase: GL2_09870, GL2_28970.
4) 3-(Methylthio)acryloyl-CoA <=> Methanethiol + Acetaldehyde. Reaction R10936. No gene is listed for this step.

[Further reactions]
Acetyl-CoA <=> Malonyl-CoA. ATP + Acetyl-CoA + HCO3- <=> ADP + Orthophosphate + Malonyl-CoA (R00742, EC 6.4.1.2). Catalysed by acetyl-CoA carboxylase, biotin carboxylase subunit: accC (GL2_09140); acetyl-CoA carboxylase carboxyl transferase subunit alpha: accA (GL2_26850); acetyl-CoA carboxylase carboxyl transferase subunit beta: accD (GL2_27410); acetyl-CoA carboxylase biotin carboxyl carrier protein: accB (GL2_09130).
3-Hydroxypropionyl-CoA <=> Propenoyl-CoA. 3-Hydroxypropionyl-CoA <=> Propenoyl-CoA + H2O (R03045, EC 4.2.1.17). Catalysed by 3-hydroxyacyl-CoA dehydrogenase / enoyl-CoA hydratase / 3-hydroxybutyryl-CoA epimerase: GL2_17240; 3-hydroxyacyl-CoA dehydrogenase / enoyl-CoA hydratase / 3-hydroxybutyryl-CoA epimerase / enoyl-CoA isomerase: fadB (GL2_29290).
Propenoyl-CoA <=> Propanoyl-CoA. Propanoyl-CoA + NADP+ <=> Propenoyl-CoA + NADPH + H+ (R00919, EC 1.3.1.-). Catalysed by acrylyl-CoA reductase (NADPH): GL2_29480.
Crotonoyl-CoA <=> (S)-3-Hydroxybutanoyl-CoA. (S)-3-Hydroxybutanoyl-CoA <=> Crotonoyl-CoA + H2O (R03026, EC 4.2.1.17). Catalysed by 3-hydroxyacyl-CoA dehydrogenase / enoyl-CoA hydratase / 3-hydroxybutyryl-CoA epimerase: GL2_17240; 3-hydroxyacyl-CoA dehydrogenase / enoyl-CoA hydratase / 3-hydroxybutyryl-CoA epimerase / enoyl-CoA isomerase: fadB.
(S)-3-Hydroxybutanoyl-CoA <=> Acetoacetyl-CoA. (S)-3-Hydroxybutanoyl-CoA + NAD+ <=> Acetoacetyl-CoA + NADH + H+ (R01975, EC 1.1.1.35). Catalysed by 3-hydroxyacyl-CoA dehydrogenase / enoyl-CoA hydratase / 3-hydroxybutyryl-CoA epimerase: GL2_17240; 3-hydroxyacyl-CoA dehydrogenase / enoyl-CoA hydratase / 3-hydroxybutyryl-CoA epimerase / enoyl-CoA isomerase: fadB; 3-hydroxyacyl-CoA dehydrogenase: fadJ (GL2_30580).
Acetoacetyl-CoA <=> Acetyl-CoA. 2 Acetyl-CoA <=> CoA + Acetoacetyl-CoA (R00238, EC 2.3.1.16, 2.3.1.9). Catalysed by acetyl-CoA C-acetyltransferase: GL2_17250, ivdA (GL2_23890), GL2_36570; acetyl-CoA acyltransferase: fadA (GL2_29300).
Oxaloacetate + Acetyl-CoA <=> Citrate. Citrate + CoA <=> Acetyl-CoA + H2O + Oxaloacetate (R00351, EC 2.3.3.1, 2.3.3.5). Catalysed by citrate synthase: gltA (GL2_24320); 2-methylcitrate synthase: prpC.
Isocitrate <=> Oxalosuccinate. Isocitrate + NADP+ <=> Oxalosuccinate + NADPH + H+ (R01899, EC 1.1.1.42). Catalysed by isocitrate dehydrogenase: icd.
Oxalosuccinate <=> 2-Oxoglutarate. Oxalosuccinate <=> 2-Oxoglutarate + CO2 (R00268, EC 1.1.1.42). Catalysed by isocitrate dehydrogenase: icd.
2-Oxoglutarate <=> L-Glutamate. L-Glutamate + NADP+ + H2O <=> 2-Oxoglutarate + Ammonia + NADPH + H+ (R00248, EC 1.4.1.13). Catalysed by glutamate synthase (NADPH) large chain: gltB (GL2_11110); glutamate synthase (NADPH) small chain: gltD (GL2_11100).
5-Oxopentanoate <=> Glutarate. 5-Oxopentanoate + NAD+ + H2O <=> Glutarate + NADH + H+ (R02401, EC 1.2.1.20). Catalysed by succinate-semialdehyde dehydrogenase / glutarate-semialdehyde dehydrogenase: gabD_1 (GL2_03690), gabD_2 (GL2_17040).
Glutarate <=> Glutaryl-CoA. Glutarate + Succinyl-CoA <=> Glutaryl-CoA + Succinate (R13035, EC 2.8.3.-). Catalysed by glutaryl-CoA transferase: GL2_33700.
Glutaryl-CoA <=> Crotonoyl-CoA. Glutaryl-CoA + Electron-transferring flavoprotein <=> Crotonoyl-CoA + Reduced electron-transferring flavoprotein + CO2 (R02488, EC 1.3.8.6). Catalysed by glutaryl-CoA dehydrogenase: GL2_33610.
L-Lysine <=> D-Lysine (R00460, EC 5.1.1.10). Catalysed by amino-acid racemase: ygeA_1 (GL2_03530), ygeA_2 (GL2_06600).
(R)-2-Hydroxyglutarate <=> 2-Oxoglutarate (R13036, EC 1.1.-.-). Catalysed by (R)-2-hydroxyglutarate dehydrogenase: GL2_06650.
Phenylacetic acid <=> Phenylacetyl-CoA. ATP + Phenylacetic acid + CoA <=> AMP + Diphosphate + Phenylacetyl-CoA (R02539, EC 6.2.1.30). Catalysed by phenylacetate-CoA ligase: GL2_36650.
5-Carboxy-2-pentenoyl-CoA <=> (3S)-3-Hydroxyadipyl-CoA. 5-Carboxy-2-pentenoyl-CoA + H2O <=> (3S)-3-Hydroxyadipyl-CoA (R06942, EC 4.2.1.17). Catalysed by 3-hydroxyacyl-CoA dehydrogenase / enoyl-CoA hydratase / 3-hydroxybutyryl-CoA epimerase: GL2_17240; 3-hydroxyacyl-CoA dehydrogenase / enoyl-CoA hydratase / 3-hydroxybutyryl-CoA epimerase / enoyl-CoA isomerase: fadB.
(3S)-3-Hydroxyadipyl-CoA <=> 3-Oxoadipyl-CoA. (3S)-3-Hydroxyadipyl-CoA + NAD+ <=> 3-Oxoadipyl-CoA + NADH + H+ (R06941, EC 1.1.1.35). Catalysed by 3-hydroxyacyl-CoA dehydrogenase / enoyl-CoA hydratase / 3-hydroxybutyryl-CoA epimerase: GL2_17240; 3-hydroxyacyl-CoA dehydrogenase / enoyl-CoA hydratase / 3-hydroxybutyryl-CoA epimerase / enoyl-CoA isomerase: fadB.
3-Oxoadipyl-CoA <=> Succinyl-CoA. Succinyl-CoA + Acetyl-CoA <=> CoA + 3-Oxoadipyl-CoA (R00829, EC 2.3.1.16). Catalysed by acetyl-CoA acyltransferase: fadA.
Acetate <=> Acetyl-CoA. ATP + Acetate + CoA <=> AMP + Diphosphate + Acetyl-CoA (R00235, EC 6.2.1.1). Catalysed by acetyl-CoA synthetase: acsA2 (GL2_10320).
10-Formyltetrahydrofolate <=> 5,10-Methenyltetrahydrofolate. 5,10-Methenyltetrahydrofolate + H2O <=> 10-Formyltetrahydrofolate + H+ (R01655, EC 3.5.4.9). Catalysed by methylenetetrahydrofolate dehydrogenase (NADP+) / methenyltetrahydrofolate cyclohydrolase: folD (GL2_40410).
5,10-Methenyltetrahydrofolate <=> 5,10-Methylenetetrahydrofolate. 5,10-Methylenetetrahydrofolate + NADP+ <=> 5,10-Methenyltetrahydrofolate + NADPH (R01220, EC 1.5.1.5). Catalysed by methylenetetrahydrofolate dehydrogenase (NADP+) / methenyltetrahydrofolate cyclohydrolase: folD.
5,10-Methylenetetrahydrofolate <=> 5-Methyltetrahydrofolate. 5-Methyltetrahydrofolate + NAD+ <=> 5,10-Methylenetetrahydrofolate + NADH + H+ (R07168, EC 1.5.1.54). Catalysed by methylenetetrahydrofolate reductase (NADH): metF (GL2_15230).
(2R)-3-Sulfolactate <=> 3-Sulfopyruvate. (2R)-3-Sulfolactate + NAD+ <=> 3-Sulfopyruvate + NADH + H+ (R07136, EC 1.1.1.37). Catalysed by malate dehydrogenase: mdh.
5-Carboxymethyl-2-hydroxymuconate <=> 5-Carboxy-2-oxohept-3-enedioate (R04379, EC 5.3.3.10). Catalysed by 5-carboxymethyl-2-hydroxymuconate isomerase: GL2_24910, GL2_32780.
3-Oxopropanoate <=> Acetyl-CoA. 3-Oxopropanoate + CoA + NAD+ <=> Acetyl-CoA + CO2 + NADH + H+ (R00705, EC 1.2.1.18, 1.2.1.27). Catalysed by malonate-semialdehyde dehydrogenase (acetylating) / methylmalonate-semialdehyde dehydrogenase: GL2_17990, GL2_28140.
3-Oxopropanoate <=> Acetyl-CoA. 3-Oxopropanoate + CoA + NADP+ <=> Acetyl-CoA + CO2 + NADPH + H+ (R00706, EC 1.2.1.18). Catalysed by malonate-semialdehyde dehydrogenase (acetylating) / methylmalonate-semialdehyde dehydrogenase: GL2_17990, GL2_28140.
D-Fructose 6-phosphate <=> D-Fructose 1,6-bisphosphate. ATP + D-Fructose 6-phosphate <=> ADP + D-Fructose 1,6-bisphosphate (R00756, EC 2.7.1.11). Catalysed by ATP-dependent phosphofructokinase / diphosphate-dependent phosphofructokinase: pfp (GL2_22080).
Oxaloacetate <=> Phosphoenolpyruvate. ATP + Oxaloacetate <=> ADP + Phosphoenolpyruvate + CO2 (R00341, EC 4.1.1.49). Catalysed by phosphoenolpyruvate carboxykinase (ATP): pckA (GL2_16170).
(S)-Malate <=> Pyruvate + CO2. (S)-Malate + NADP+ <=> Pyruvate + CO2 + NADPH + H+ (R00216, EC 1.1.1.40). Catalysed by malate dehydrogenase (oxaloacetate-decarboxylating)(NADP+): GL2_14960.
Acetaldehyde <=> Acetate. Acetaldehyde + NAD+ + H2O <=> Acetate + NADH + H+ (R00710, EC 1.2.1.3). Catalysed by aldehyde dehydrogenase (NAD+): aldH (GL2_02210), GL2_20380, GL2_27840.
Glycolate <=> Glyoxylate. Glycolate + NAD+ <=> Glyoxylate + NADH + H+ (R00717, EC 1.1.1.29). Catalysed by glycerate dehydrogenase: hprA.
Fumarate + Acetoacetate <=> 4-Fumarylacetoacetate. Acetoacetate + Fumarate <=> 4-Fumarylacetoacetate + H2O (R01364, EC 3.7.1.2). Catalysed by fumarylacetoacetate (FAA) hydrolase: GL2_12420.
(S)-Malate <=> Glyoxylate. (S)-Malate + CoA <=> Acetyl-CoA + H2O + Glyoxylate (R00472, EC 2.3.3.9). Catalysed by malate synthase: glcB (GL2_38000).
Pyruvate <=> Phosphoenolpyruvate. ATP + Pyruvate <=> ADP + Phosphoenolpyruvate (R00200, EC 2.7.1.40). Catalysed by pyruvate kinase: pykA (GL2_15750), GL2_23010.
Phosphonoacetaldehyde <=> Acetaldehyde. Phosphonoacetaldehyde + H2O <=> Acetaldehyde + Orthophosphate (R00747, EC 3.11.1.1). Catalysed by phosphonoacetaldehyde hydrolase: phnX (GL2_22590).
Pyruvate <=> Acetyl-CoA. Pyruvate + CoA + NAD+ <=> Acetyl-CoA + CO2 + NADH + H+ (R00209, EC 1.2.1.104). Catalysed by pyruvate dehydrogenase E1 component: aceE (GL2_06240); dihydrolipoyl dehydrogenase: lpdG (GL2_24390); pyruvate dehydrogenase E2 component (dihydrolipoyllysine-residue acetyltransferase): aceF (GL2_06230).
Succinate semialdehyde <=> Succinate. Succinate semialdehyde + NAD+ + H2O <=> Succinate + NADH + H+ (R00713, EC 1.2.1.16). Catalysed by succinate-semialdehyde dehydrogenase / glutarate-semialdehyde dehydrogenase: gabD_1, gabD_2.
Succinate semialdehyde <=> Succinate. Succinate semialdehyde + NADP+ + H2O <=> Succinate + NADPH + H+ (R00714, EC 1.2.1.16, 1.2.1.79). Catalysed by succinate-semialdehyde dehydrogenase / glutarate-semialdehyde dehydrogenase: gabD_1, gabD_2.
L-Glutamate <=> L-Glutamine. 2 L-Glutamate + NADP+ <=> L-Glutamine + 2-Oxoglutarate + NADPH + H+ (R00114, EC 1.4.1.13). Catalysed by glutamate synthase (NADPH) large chain: gltB; glutamate synthase (NADPH) small chain: gltD.
L-Glutamate <=> 2-Oxoglutarate. L-Glutamate + NAD+ + H2O <=> 2-Oxoglutarate + Ammonia + NADH + H+ (R00243, EC 1.4.1.2). Catalysed by glutamate dehydrogenase: gdhB (GL2_39490).
2-Oxoglutarate <=> Succinyl-CoA. 2-Oxoglutarate + CoA + NAD+ <=> Succinyl-CoA + CO2 + NADH + H+ (R08549, EC 1.2.1.105). Catalysed by 2-oxoglutarate dehydrogenase E1 component: sucA (GL2_24370); dihydrolipoyl dehydrogenase: lpdG; 2-oxoglutarate dehydrogenase E2 component (dihydrolipoamide succinyltransferase): sucB (GL2_24380).
L-Glutamate <=> 4-Aminobutanoate. L-Glutamate <=> 4-Aminobutanoate + CO2 (R00261, EC 4.1.1.15). Catalysed by glutamate decarboxylase: GL2_32500.
